One subsystem of AGORA2 Bacillus cereus BAG1X2 3, a genome-scale metabolic model of Bacillus cereus BAG1X2 3, version 2.01: 5 reactions and 9 genes.

1. Propanoate:CoA ligase (AMP-forming) irreversible
   ATP + proton + Propionate -> Propinol adenylate + Diphosphate  (cytosol)
   Genes: ICM_RS20060

2. Propinol Adenylate:Coa Ligase (AMP-Forming) Ec:6.2.1.17 Ec:6.2.1.1
   Propinol adenylate + Coenzyme A <-> AMP + proton + Propanoyl-CoA  (cytosol)
   Genes: ICM_RS20060
   MetaNetX MNXR5630

3. ATP:(R)-Glycerate 3-Phosphotransferase Ec:2.7.1.31
   ATP + D-glycerate -> 3-Phospho-D-glycerate + ADP + proton  (cytosol)
   Genes: WP_016084013.1 or ICM_RS08195 or ICM_RS03815 or ICM_RS27975 or ICM_RS10210 or ICM_RS01060 or ICM_RS27175
   MetaNetX MNXR2756

4. Isocitrate:NADP+ Oxidoreductase (Decarboxylating) Ec:1.1.1.42
   Isocitrate + Nicotinamide adenine dinucleotide phosphate <-> oxalatosuccinate(3-) + proton + Nicotinamide adenine dinucleotide phosphate - reduced  (cytosol)
   Genes: ICM_RS19710
   KEGG R01899; MetaNetX MNXR105340

5. Oxalosuccinate:NADP+ Oxidoreductase (Decarboxylating) Ec:1.1.1.42
   oxalatosuccinate(3-) + proton -> 2-Oxoglutarate + Carbon dioxide  (cytosol)
   Genes: ICM_RS19710
   KEGG R00268; MetaNetX MNXR105305

Genes: ICM_RS19710, ICM_RS20060, WP_016084013.1, ICM_RS08195, ICM_RS03815, ICM_RS27975, ICM_RS10210, ICM_RS01060, ICM_RS27175

Subsystem: Unassigned